Cardiolipin Biosynthesis CL(13:0/i-14:0/i-17:0/i-21:0) (SMP0272074)

Organism: Mus musculus
Category: Metabolite Pathway / Metabolic

Summary
Cardiolipin (CL) is an important component of the inner mitochondrial membrane where it constitutes about 20% of the total lipid composition. It is essential for the optimal function of numerous enzymes that are involved in mitochondrial energy metabolism (Wikipedia). Cardiolipin biosynthesis occurs mainly in the mitochondria, but there also exists an alternative synthesis route for CDP-diacylglycerol that takes place in the endoplasmic reticulum. This second route may supplement this pathway. All membrane-localized enzymes are coloured dark green in the image. First, dihydroxyacetone phosphate (or glycerone phosphate) from glycolysis is used by the cytosolic enzyme glycerol-3-phosphate dehydrogenase [NAD(+)] to synthesize sn-glycerol 3-phosphate. Second, the mitochondrial outer membrane enzyme glycerol-3-phosphate acyltransferase esterifies an acyl-group to the sn-1 position of sn-glycerol 3-phosphate to form 1-acyl-sn-glycerol 3-phosphate (lysophosphatidic acid or LPA). Third, the enzyme 1-acyl-sn-glycerol-3-phosphate acyltransferase converts LPA into phosphatidic acid (PA or 1,2-diacyl-sn-glycerol 3-phosphate) by esterifying an acyl-group to the sn-2 position of the glycerol backbone. PA is then transferred to the inner mitochondrial membrane to continue cardiolipin synthesis. Fourth, magnesium-dependent phosphatidate cytidylyltransferase catalyzes the conversion of PA into CDP-diacylglycerol. Fifth, CDP-diacylglycerol--glycerol-3-phosphate 3-phosphatidyltransferase synthesizes phosphatidylglycerophosphate (PGP). Sixth, phosphatidylglycerophosphatase and protein-tyrosine phosphatase dephosphorylates PGP to form phosphatidylglycerol (PG). Last, cardiolipin synthase catalyzes the synthesis of cardiolipin by transferring a phosphatidyl group from a second CDP-diacylglycerol to PG. It requires a divalent metal cation cofactor.

References
PMID 3027100, PMID 3755721, PMID 3015943, PMID 1721057, PMID 16682971, PMID 16141072